One subsystem of AGORA2 Streptococcus mutans NMT4863, a genome-scale metabolic model of Streptococcus mutans NMT4863, version 2.01: 7 reactions and 15 genes.

reaction | equation | compartment | EC | gene rule | PMID
(2E,6E)-farnesyl-diphosphate diphosphate-lyase(alpha-farnesene-forming) | Farnesyl diphosphate <-> alpha-Farnesene + Diphosphate | cytosol | - | SMU57_RS06880 or aroC [WP_002267654.1] | -
Hydroxymethylglutaryl CoA reductase (ir) | 2 H+ + Hydroxymethylglutaryl-CoA + 2 NADH -> CoA + (R)-mevalonate + 2 NAD+ | cytosol | 1.1.1.88 | SMU57_RS05955 | -
Mevalonate Kinase (ATP) Cytosol | ATP + (R)-mevalonate -> (R)-5-phosphonatomevalonate(3-) + ADP + H+ | cytosol | - | (WP_002279371.1 or SMU57_RS02525) or (WP_002282220.1 or SMU57_RS02775) | -
Phosphomevalonate Kinase, Cytosol | (R)-5-phosphonatomevalonate(3-) + ATP -> (R)-5-Diphosphomevalonate + ADP | cytosol | - | SMU57_RS05975 or WP_002281989.1 | -
Diphosphomevalonate Decarboxylase, Cytosol | (R)-5-Diphosphomevalonate + ATP -> ADP + CO2 + Isopentenyl diphosphate + phosphate | cytosol | - | (WP_002277988.1 or SMU57_RS05980) or WP_002266465.1 | -
Isopentenyl-Diphosphate D-Isomerase | Isopentenyl diphosphate <-> Dimethylallyl diphosphate | cytosol | 5.3.3.2 | SMU57_RS05970 | -
Hydroxymethylglutaryl CoA synthase | CoA + H+ + Hydroxymethylglutaryl-CoA <-> Acetoacetyl-CoA + Acetyl-CoA + H2O | cytosol | 2.3.3.10 | SMU57_RS05950 or WP_002281992.1 | -

Genes: WP_002277988.1, SMU57_RS05980, WP_002266465.1, SMU57_RS06880, aroC, SMU57_RS05955, SMU57_RS05950, WP_002281992.1, SMU57_RS05970, WP_002279371.1, SMU57_RS02525, WP_002282220.1, SMU57_RS02775, SMU57_RS05975, WP_002281989.1

Subsystem: Squalene and cholesterol synthesis